Pyruvate metabolism in Ruminococcus sp. CAG:563
Subsystem of 1262961.0 (lanl/friendlyNets), a genome-scale metabolic model of Ruminococcus sp. CAG:563. It holds 5 reactions and 6 genes.
The model file names no subsystems; reactions are grouped by the subsystem or pathway that their identifiers have in BiGG, VMH, KEGG or MetaCyc, so a group may be only a fragment of its pathway.

1. oxaloacetate carboxy-lyase (pyruvate-forming) (rxn00162_c0), EC 1.1.1.38, 1.1.1.40, 4.1.1.112
   Oxaloacetate + H+ → CO2 + Pyruvate  (cytosol)
   Genes: CDA92542.1 or CDA88683.1

2. (R)-Lactate:NAD+ oxidoreductase (rxn00500_c0), EC 1.1.1.28
   D-Lactate + NAD ⇌ NADH + Pyruvate + H+  (cytosol)
   Genes: CDA89277.1

3. ATP:pyruvate,phosphate phosphotransferase (rxn00151_c0), EC 2.7.9.1
   ATP + Phosphate + Pyruvate → PPi + AMP + Phosphoenolpyruvate + 2 H+  (cytosol)
   Genes: CDA89892.1

4. (S)-Malate:NADP+ oxidoreductase(oxaloacetate-decarboxylating) (rxn00161_c0), EC 1.1.1.40
   NADP + L-Malate → NADPH + CO2 + Pyruvate  (cytosol)
   Genes: CDA91576.1

5. Acetyl-CoA:formate C-acetyltransferase (rxn00157_c0), EC 2.3.1.54
   Acetyl-CoA + Formate → CoA + Pyruvate  (cytosol)
   Genes: CDA89856.1